Oxidative Phosphorylation in an organism or community that the file does not name
Subsystem of C3M06 (sirno/niche_expansion_data), a genome-scale metabolic model of an organism or community that the file does not name. It holds 44 reactions and 45 genes.
The model file names no subsystems; reactions are grouped by the subsystem or pathway that their identifiers have in BiGG, VMH, KEGG or MetaCyc, so a group may be only a fragment of its pathway.

1. ATP synthase (four protons for one ATP) (periplasm), EC 3.6.3.14
   ADP [cytosol] + Phosphate [cytosol] + 4 H+ [periplasm] -> ATP [cytosol] + 3 H+ [cytosol] + H2O [cytosol]
   Genes: SEED_fig_6666666_289278_peg_128 or SEED_fig_6666666_289278_peg_135 or SEED_fig_6666666_289278_peg_1402 or (SEED_fig_6666666_289278_peg_128 and SEED_fig_6666666_289278_peg_1403) or (SEED_fig_6666666_289278_peg_1402 and SEED_fig_6666666_289278_peg_1403)

2. Cytochrome oxidase bd (ubiquinol-8: 2 protons)
   2 H+ [cytosol] + 0.5 O2 [cytosol] + Ubiquinol-8 [cytosol] -> H2O [cytosol] + Ubiquinone-8 [cytosol] + 2 H+ [extracellular space]
   Genes: SEED_fig_6666666_289278_peg_4684 or (SEED_fig_6666666_289278_peg_4683 and SEED_fig_6666666_289278_peg_4684)

3. Cytochrome oxidase bd (ubiquinol-8: 2 protons) (periplasm)
   2 H+ [cytosol] + 0.5 O2 [cytosol] + Ubiquinol-8 [cytosol] -> H2O [cytosol] + Ubiquinone-8 [cytosol] + 2 H+ [periplasm]
   Genes: SEED_fig_6666666_289278_peg_4684 or (SEED_fig_6666666_289278_peg_4683 and SEED_fig_6666666_289278_peg_4684)

4. Cytochrome oxidase bo3 (ubiquinol-8: 2.5 protons)
   2.5 H+ [cytosol] + 0.5 O2 [cytosol] + Ubiquinol-8 [cytosol] -> H2O [cytosol] + Ubiquinone-8 [cytosol] + 2.5 H+ [extracellular space]
   Genes: SEED_fig_6666666_289278_peg_1260 and SEED_fig_6666666_289278_peg_1261 and SEED_fig_6666666_289278_peg_1262 and SEED_fig_6666666_289278_peg_1263

5. Cytochrome oxidase bo3 (ubiquinol-8: 4 protons) (periplasm)
   4 H+ [cytosol] + 0.5 O2 [cytosol] + Ubiquinol-8 [cytosol] -> H2O [cytosol] + Ubiquinone-8 [cytosol] + 4 H+ [periplasm]
   Genes: SEED_fig_6666666_289278_peg_1260 or (SEED_fig_6666666_289278_peg_1260 and SEED_fig_6666666_289278_peg_1262 and SEED_fig_6666666_289278_peg_1263) or (SEED_fig_6666666_289278_peg_1261 and SEED_fig_6666666_289278_peg_1262 and SEED_fig_6666666_289278_peg_1263) or (SEED_fig_6666666_289278_peg_1260 and SEED_fig_6666666_289278_peg_1261 and SEED_fig_6666666_289278_peg_1262 and SEED_fig_6666666_289278_peg_1263)

6. Formate dehydrogenase (quinone-8: 2 protons), EC 1.2.2.1
   Formate [cytosol] + 3 H+ [cytosol] + Ubiquinone-8 [cytosol] -> CO2 [cytosol] + Ubiquinol-8 [cytosol] + 2 H+ [extracellular space]
   Genes: SEED_fig_6666666_289278_peg_4020

7. Formate dehydrogenase (quinone-8) (periplasm)
   2 H+ [cytosol] + Ubiquinone-8 [cytosol] + Formate [periplasm] -> Ubiquinol-8 [cytosol] + CO2 [periplasm] + H+ [periplasm]
   Genes: SEED_fig_6666666_289278_peg_4020

8. Formate dehydrogenase (quinone-8) (periplasm), EC 1.2.2.1
   2 H+ [cytosol] + Ubiquinone-8 [cytosol] + Formate [periplasm] -> CO2 [cytosol] + Ubiquinol-8 [cytosol] + H+ [periplasm]
   Genes: SEED_fig_6666666_289278_peg_4020

9. Glycerol-3-phosphate dehydrogenase (ubiquinone-8)
   Glycerol 3-phosphate + Ubiquinone-8 -> Dihydroxyacetone phosphate + Ubiquinol-8  (cytosol)
   Genes: SEED_fig_6666666_289278_peg_4716

10. Glucose dehydrogenase (ubiquinone-8 as acceptor)
   Ubiquinone-8 [cytosol] + D-Glucose [extracellular space] + H2O [extracellular space] -> Ubiquinol-8 [cytosol] + D-Gluconate [extracellular space] + H+ [extracellular space]
   Genes: SEED_fig_6666666_289278_peg_4702

11. Glucose dehydrogenase (ubiquinone-8 as acceptor) (periplasm)
   Ubiquinone-8 [cytosol] + D-Glucose [periplasm] + H2O [periplasm] -> Ubiquinol-8 [cytosol] + D-Gluconate [periplasm] + H+ [periplasm]
   Genes: SEED_fig_6666666_289278_peg_4365 or SEED_fig_6666666_289278_peg_4702

12. L-Lactate dehydrogenase (ubiquinone), EC 1.1.2.3
   L-Lactate + Ubiquinone-8 -> Pyruvate + Ubiquinol-8  (cytosol)
   Genes: SEED_fig_6666666_289278_peg_97

13. NADH dehydrogenase (ubiquinone-8 & 3 protons), EC 1.6.5.3
   4 H+ [cytosol] + NADH [cytosol] + Ubiquinone-8 [cytosol] -> NAD+ [cytosol] + Ubiquinol-8 [cytosol] + 3 H+ [extracellular space]
   Genes: SEED_fig_6666666_289278_peg_3535 and SEED_fig_6666666_289278_peg_3538

14. NADH dehydrogenase (ubiquinone-8 & 3 protons) (periplasm), EC 1.6.5.3
   4 H+ [cytosol] + NADH [cytosol] + Ubiquinone-8 [cytosol] -> NAD+ [cytosol] + Ubiquinol-8 [cytosol] + 3 H+ [periplasm]
   Genes: SEED_fig_6666666_289278_peg_3535 and SEED_fig_6666666_289278_peg_3538

15. NADH2r
   H+ + NADH + Ubiquinone -> NAD+ + Ubiquinol  (cytosol)
   Genes: SEED_fig_6666666_289278_peg_3535 and SEED_fig_6666666_289278_peg_3538

16. NADH dehydrogenase (ubiquinone-8 )
   H+ + NADH + Ubiquinone-8 -> NAD+ + Ubiquinol-8  (cytosol)
   Genes: SEED_fig_6666666_289278_peg_242 or SEED_fig_6666666_289278_peg_3398 or (SEED_fig_6666666_289278_peg_3535 and SEED_fig_6666666_289278_peg_3538)

17. NADPH Quinone Reductase (Ubiquinone-8)
   H+ + NADPH + Ubiquinone-8 -> NADP+ + Ubiquinol-8  (cytosol)
   Genes: SEED_fig_6666666_289278_peg_2521

18. NAD transhydrogenase, EC 1.6.1.3
   NAD+ + NADPH -> NADH + NADP+  (cytosol)
   Genes: SEED_fig_6666666_289278_peg_356

19. Nitrite Reductase (NADH), EC 1.7.1.4
   5 H+ + 3 NADH + Nitrite -> 2 H2O + 3 NAD+ + Ammonium  (cytosol)
   Genes: SEED_fig_6666666_289278_peg_2546 and SEED_fig_6666666_289278_peg_2547

20. QRr
   H+ + NADPH + Ubiquinone -> NADP+ + Ubiquinol  (cytosol)
   Genes: SEED_fig_6666666_289278_peg_2522

21. Succinate dehyrdogenase
   FADH2 + Ubiquinone-8 -> FAD + Ubiquinol-8  (cytosol)
   Genes: SEED_fig_6666666_289278_peg_2410

22. Succinate dehydrogenase (irreversible)
   Ubiquinone-8 + Succinate -> Fumarate + Ubiquinol-8  (cytosol)
   Genes: SEED_fig_6666666_289278_peg_2410

23. NAD(P) transhydrogenase, EC 1.6.1.1
   NADH [cytosol] + NADP+ [cytosol] + 2 H+ [extracellular space] -> 2 H+ [cytosol] + NAD+ [cytosol] + NADPH [cytosol]
   Genes: SEED_fig_6666666_289278_peg_356

24. NAD(P) transhydrogenase (periplasm), EC 1.6.1.1
   NADH [cytosol] + NADP+ [cytosol] + 2 H+ [periplasm] -> 2 H+ [cytosol] + NAD+ [cytosol] + NADPH [cytosol]
   Genes: SEED_fig_6666666_289278_peg_356

25. Thioredoxin reductase (NADPH), EC 1.8.1.9
   H+ + NADPH + Oxidized thioredoxin -> NADP+ + Reduced thioredoxin  (cytosol)
   Genes: SEED_fig_6666666_289278_peg_3161 or SEED_fig_6666666_289278_peg_4621 or (SEED_fig_6666666_289278_peg_3161 and SEED_fig_6666666_289278_peg_4565) or (SEED_fig_6666666_289278_peg_3161 and SEED_fig_6666666_289278_peg_4621)

26. Crotonobetainyl-CoA: carnitine CoA transferase, EC 2.8.3.21
   L-Carnitine + Crotonobetainyl-CoA <-> L-Carnitinyl-CoA + Crotonobetaine  (cytosol)

27. Carnityl-CoA dehydratse, EC 4.2.1.149
   L-Carnitinyl-CoA <-> Crotonobetainyl-CoA + H2O  (cytosol)
   Genes: SEED_fig_6666666_289278_peg_3009

28. CYO1a
   2 H+ [cytosol] + 2 Ferricytochrome c [cytosol] + Ubiquinol [cytosol] -> 2 H+ [extracellular space] + 2 Ferrocytochrome c C42H53FeN8O6S2 [cytosol] + Ubiquinone [cytosol]

29. CYO1b
   0.5 O2 + 2 Ferrocytochrome c C42H53FeN8O6S2 -> H2O + 2 Ferricytochrome c  (cytosol)
   Genes: (SEED_fig_6666666_289278_peg_2231 and SEED_fig_6666666_289278_peg_401) or (SEED_fig_6666666_289278_peg_2086 and SEED_fig_6666666_289278_peg_2087 and SEED_fig_6666666_289278_peg_2089) or (SEED_fig_6666666_289278_peg_398 and SEED_fig_6666666_289278_peg_399 and SEED_fig_6666666_289278_peg_402 and SEED_fig_6666666_289278_peg_4351)

30. Cytochrome oxidase bd (menaquinol-8: 2 protons) (periplasm)
   2 H+ [cytosol] + Menaquinol 8 [cytosol] + 0.5 O2 [cytosol] -> H2O [cytosol] + Menaquinone 8 [cytosol] + 2 H+ [periplasm]
   Genes: SEED_fig_6666666_289278_peg_4681 or SEED_fig_6666666_289278_peg_4684 or (SEED_fig_6666666_289278_peg_4683 and SEED_fig_6666666_289278_peg_4684)

31. Formate Dehydrogenase (menaquinone-8: 2 protons), EC 1.2.2.1
   Formate [cytosol] + 3 H+ [cytosol] + Menaquinone 8 [cytosol] -> CO2 [cytosol] + Menaquinol 8 [cytosol] + 2 H+ [extracellular space]
   Genes: SEED_fig_6666666_289278_peg_4020

32. Formate Dehydrogenase (menaquinone-8) (periplasm)
   2 H+ [cytosol] + Menaquinone 8 [cytosol] + Formate [periplasm] -> Menaquinol 8 [cytosol] + CO2 [periplasm] + H+ [periplasm]
   Genes: SEED_fig_6666666_289278_peg_4020

33. Formate Dehydrogenase (menaquinone-8) (periplasm), EC 1.2.2.1
   2 H+ [cytosol] + Menaquinone 8 [cytosol] + Formate [periplasm] -> CO2 [cytosol] + Menaquinol 8 [cytosol] + H+ [periplasm]
   Genes: SEED_fig_6666666_289278_peg_4020

34. L-Lactate dehydrogenase (menaquinone), EC 1.1.2.3
   L-Lactate + Menaquinone 8 -> Menaquinol 8 + Pyruvate  (cytosol)
   Genes: SEED_fig_6666666_289278_peg_97

35. NADH dehydrogenase (menaquinone-8 & 0 protons)
   H+ + Menaquinone 8 + NADH -> Menaquinol 8 + NAD+  (cytosol)
   Genes: SEED_fig_6666666_289278_peg_242 or (SEED_fig_6666666_289278_peg_3535 and SEED_fig_6666666_289278_peg_3538)

36. NADH dehydrogenase (menaquinone-8 & 3 protons) (periplasm), EC 1.6.5.3
   4 H+ [cytosol] + Menaquinone 8 [cytosol] + NADH [cytosol] -> Menaquinol 8 [cytosol] + NAD+ [cytosol] + 3 H+ [periplasm]
   Genes: SEED_fig_6666666_289278_peg_3535 or (SEED_fig_6666666_289278_peg_3535 and SEED_fig_6666666_289278_peg_3538) or (SEED_fig_6666666_289278_peg_3522 and SEED_fig_6666666_289278_peg_3525 and SEED_fig_6666666_289278_peg_3535 and SEED_fig_6666666_289278_peg_3538 and SEED_fig_6666666_289278_peg_3539 and SEED_fig_6666666_289278_peg_3540 and SEED_fig_6666666_289278_peg_3541 and SEED_fig_6666666_289278_peg_3542)

37. NADH dehydrogenase (menaquinone-8 & 2 protons), EC 1.6.5.3
   3 H+ [cytosol] + Menaquinone 8 [cytosol] + NADH [cytosol] -> Menaquinol 8 [cytosol] + NAD+ [cytosol] + 2 H+ [extracellular space]
   Genes: SEED_fig_6666666_289278_peg_242 or (SEED_fig_6666666_289278_peg_3535 and SEED_fig_6666666_289278_peg_3538)

38. Cytochrome oxidase bd (plastocianine-8  2 protons) (periplasm)
   0.5 O2 + Plastoquinol -> H2O + Plastoquinone  (periplasm)

39. NAD(P)H dehydrogenase (plastoquinone-8 & 3 protons) (periplasm)
   4 H+ [cytosol] + NADPH [cytosol] + Plastoquinone [periplasm] -> NADP+ [cytosol] + 3 H+ [periplasm] + Plastoquinol [periplasm]
   Genes: SEED_fig_6666666_289278_peg_3538

40. NAD(P)H dehydrogenase (plastoquinone-8 & 3 protons) (periplasm)
   4 H+ [cytosol] + NADH [cytosol] + Plastoquinone [periplasm] -> NAD+ [cytosol] + 3 H+ [periplasm] + Plastoquinol [periplasm]
   Genes: SEED_fig_6666666_289278_peg_3538

41. Dimethyl sulfoxide reductase (Demethylmenaquinol 8)
   2-Demethylmenaquinol 8 [cytosol] + Dimethyl sulfoxide [extracellular space] -> 2-Demethylmenaquinone 8 [cytosol] + Dimethyl sulfide [extracellular space] + H2O [extracellular space]

42. NADH dehydrogenase (demethylmenaquinone-8 & 3 protons) (periplasm), EC 1.6.5.3
   2-Demethylmenaquinone 8 [cytosol] + 4 H+ [cytosol] + NADH [cytosol] -> 2-Demethylmenaquinol 8 [cytosol] + NAD+ [cytosol] + 3 H+ [periplasm]
   Genes: SEED_fig_6666666_289278_peg_3535 and SEED_fig_6666666_289278_peg_3538

43. NADH dehydrogenase (demethylmenaquinone-8 & 2.8 protons), EC 1.6.5.3
   2-Demethylmenaquinone 8 [cytosol] + 3.8 H+ [cytosol] + NADH [cytosol] -> 2-Demethylmenaquinol 8 [cytosol] + NAD+ [cytosol] + 2.8 H+ [extracellular space]
   Genes: SEED_fig_6666666_289278_peg_242 or (SEED_fig_6666666_289278_peg_3535 and SEED_fig_6666666_289278_peg_3538)

44. NADH dehydrogenase (demethylmenaquinone-8 & 0 protons)
   2-Demethylmenaquinone 8 + H+ + NADH -> 2-Demethylmenaquinol 8 + NAD+  (cytosol)
   Genes: SEED_fig_6666666_289278_peg_242 or (SEED_fig_6666666_289278_peg_3535 and SEED_fig_6666666_289278_peg_3538)